Path2Models BMID000000141252: Reactions with no subsystem (part 2 of 4)
Organism: Clostridium novyi (strain NT)
544 reactions and 340 genes.

- H(+) + CoA + Aliphatic-N-Acetyl-Diamines <-> an aliphatic α,ω-diamine + acetyl-CoA(4-) in the intracellular. MNXR20296_i (EC 2.3.1.57), encoded by MetaCyc_GH98_325_MONOMER.
- H(+) + CoA + N(1)-acetylspermidine <-> spermidine(3+) + acetyl-CoA(4-) in the intracellular. MNXR4886_i (EC 2.3.1.57), no gene assigned.
- 3 H(+) + acetate + 2-Hydroxyglutaryl-CoA <-> 4 H(+) + acetyl-CoA(4-) + (R)-2-hydroxyglutarate in the intracellular. MNXR58194_i (EC 2.8.3.12), no gene assigned.
- H(+) + NADH(2-) + 2-oxoglutarate <-> (R)-2-hydroxyglutarate + NAD(+) in the intracellular. MNXR583_i (EC 1.1.1.-), no gene assigned.
- H(+) + NADH(2-) + propanoyl-CoA <-> CoA + NAD(+) + propanal in the intracellular. MNXR62675_i (EC 1.2.1.-), encoded by MetaCyc_GH98_2052_MONOMER.
- H(+) + NADH(2-) + an [apo BCAA dehydrogenase E2 protein] N6-lipoyl-L-lysine <-> an [apo BCAA dehydrogenase E2 protein] N6-dihydrolipoyl-L-lysine + NAD(+) in the intracellular. MNXR22918_i (EC 1.8.1.4), no gene assigned.
- 2-methylbutanoyl-CoA + an [apo BCAA dehydrogenase E2 protein] N6-dihydrolipoyl-L-lysine <-> [lipoamide acyltransferase] N6-S-[2-methylbutanoyl]dihydrolipoyl-L-lysine + CoA in the intracellular. MNXR37192_i (EC 2.3.1.168), no gene assigned.
- (S)-3-methyl-2-oxovalerate + an [apo BCAA dehydrogenase E2 protein] N6-lipoyl-L-lysine <-> [lipoamide acyltransferase] N6-S-[2-methylbutanoyl]dihydrolipoyl-L-lysine + CO(2) in the intracellular. MNXR20554_i (EC 1.2.4.4), no gene assigned.
- H(+) + a palmitoyl-[acp] + malonyl-CoA <-> a 3-oxo-stearoyl-[acp] + CoA + CO(2) in the intracellular. MNXR63788_i (EC 2.3.1.41), encoded by MetaCyc_GH98_54_MONOMER or MetaCyc_GH98_59_MONOMER.
- a palmitoyl-[acp] + a malonyl-[acp] <-> a 3-oxo-stearoyl-[acp] + CO(2) + holo-[acyl-carrier protein] in the intracellular. RXN3O-1803, no gene assigned.
- H(+) + a 3-oxo-stearoyl-[acp] + NADPH <-> a (R)-3-hydroxystearoyl-[acp] + NADP(+) in the intracellular. MNXR23932_i (EC 1.1.1.100), no gene assigned.
- a trans-octadec-2-enoyl-[acp] + H2O <-> a (R)-3-hydroxystearoyl-[acp] in the intracellular. MNXR23933_i (EC 4.2.1.59), no gene assigned.
- H(+) + NADPH + 3-oxo-docosapentaenoyl-CoA <-> NADP(+) + 3-hydroxy-docosapentaenoyl-CoA in the intracellular. MNXR62989_i (EC 1.1.1.100), encoded by MetaCyc_GH98_58_MONOMER or MetaCyc_GH98_1919_MONOMER.
- H(+) + a 3-oxo-glutaryl-[acp] methyl ester + NADPH <-> a 3R-hydroxyglutaryl-[acp] methyl ester + NADP(+) in the intracellular. MNXR21506_i (EC 1.1.1.100), encoded by MetaCyc_GH98_58_MONOMER or MetaCyc_GH98_1919_MONOMER.
- H(+) + NADPH + a 3-oxoacyl-[acp] <-> NADP(+) + a (3R)-3-hydroxyacyl-[acyl-carrier protein] in the intracellular. MNXR19616_i (EC 1.1.1.100), encoded by MetaCyc_GH98_58_MONOMER or MetaCyc_GH98_1919_MONOMER.
- H2O + a trans-2-enoyl-[acyl-carrier protein] <-> a (3R)-3-hydroxyacyl-[acyl-carrier protein] in the intracellular. MNXR19611_i (EC 4.2.1.59), no gene assigned.
- H(+) + a 3-oxo-petroslinoyl-[acp] + NADPH <-> a (R)-3-hydroxypetroselinoyl-[acp] + NADP(+) in the intracellular. MNXR23888_i (EC 1.1.1.100), no gene assigned.
- H(+) + a cis-delta13-3-oxo-C32:1-[acp] + NADPH <-> a cis-delta13-3-hydroxyC32:1-[acp] + NADP(+) in the intracellular. MNXR64039_i (EC 1.1.1.100), no gene assigned.
- H(+) + a cis-delta15-3-oxo-C34:1-[acp] + NADPH <-> a cis-delta15-3-hydroxyC34:1-[acp] + NADP(+) in the intracellular. MNXR64051_i (EC 1.1.1.100), no gene assigned.
- H(+) + a cis,cis-delta19,37-3-oxo-C56:2-[acp] + NADPH <-> a cis,cis-delta19,37-3-hydroxy-C56:2-[acp] + NADP(+) in the intracellular. MNXR64059_i (EC 1.1.1.100), encoded by MetaCyc_GH98_58_MONOMER or MetaCyc_GH98_1919_MONOMER.
- H(+) + a cis,cis-delta15,27-3-oxo-C46:2-[acp] + NADPH <-> a cis,cis-delta15,27-3-hydroxyC46:2-[acp] + NADP(+) in the intracellular. MNXR64065_i (EC 1.1.1.100), encoded by MetaCyc_GH98_58_MONOMER or MetaCyc_GH98_1919_MONOMER.
- H(+) + a cis,cis-delta9,27-3-oxo-C46:2-[acp] + NADPH <-> a cis,cis-delta9,27-3-hydroxyC46:2-[acp] + NADP(+) in the intracellular. MNXR64073_i (EC 1.1.1.100), encoded by MetaCyc_GH98_58_MONOMER or MetaCyc_GH98_1919_MONOMER.
- H(+) + a cis-delta7-3-oxo-C26:1-[acp] + NADPH <-> a cis-delta7-3-hydroxyC26:1-[acp] + NADP(+) in the intracellular. MNXR64052_i (EC 1.1.1.100), no gene assigned.
- H(+) + NADPH + a 3-oxo-myristoyl-[acp] <-> NADP(+) + an (3R)-3-hydroxymyristoyl-[acp] in the intracellular. MNXR23878_i (EC 1.1.1.100), no gene assigned.
- H2O + a trans tetradec-2-enoyl-[acp] <-> an (3R)-3-hydroxymyristoyl-[acp] in the intracellular. MNXR23879_i (EC 4.2.1.59), encoded by MetaCyc_GH98_61_MONOMER.
- H(+) + a cis,cis-delta13,31-3-oxo-C50:2-[acp] + NADPH <-> a cis,cis-delta13,31-3-hydroxy C50:2-[acp] + NADP(+) in the intracellular. MNXR64011_i (EC 1.1.1.100), encoded by MetaCyc_GH98_58_MONOMER or MetaCyc_GH98_1919_MONOMER.
- NADPH + a 3-oxo-behenoyl-[acp] <-> NADP(+) + a (R)-3-hydroxybehenoyl-[acp] in the intracellular. MNXR24442_i (EC 1.1.1.100), encoded by MetaCyc_GH98_58_MONOMER or MetaCyc_GH98_1919_MONOMER.
- H(+) + NADPH + a 3-oxo-octanoyl-[acp] <-> a (R)-3-hydroxyoctanoyl-[acp] + NADP(+) in the intracellular. MNXR23868_i (EC 1.1.1.100), no gene assigned.
- H2O + a trans oct-2-enoyl-[acp] <-> a (R)-3-hydroxyoctanoyl-[acp] in the intracellular. MNXR20007_i (EC 4.2.1.59), no gene assigned.
- H(+) + a cis,cis-delta9,21-3-oxo-C40:2-[acp] + NADPH <-> a cis,cis-delta9,21-3-hydroxyC40:2-[acp] + NADP(+) in the intracellular. MNXR64037_i (EC 1.1.1.100), encoded by MetaCyc_GH98_58_MONOMER or MetaCyc_GH98_1919_MONOMER.
- H(+) + NADPH + a 3-oxo-decanoyl-[acp] <-> NADP(+) + an (R)-3-hydroxydecanoyl-[acp] in the intracellular. MNXR23871_i (EC 1.1.1.100), no gene assigned.
- H2O + a trans-Δ2-decenoyl-[acp] <-> an (R)-3-hydroxydecanoyl-[acp] in the intracellular. MNXR20342_i (EC 4.2.1.59), no gene assigned.
- H(+) + a cis,cis-delta17,35-3-oxo-C54:2-[acp] + NADPH <-> a cis,cis-delta17,35-3-hydroxyC54:2-[acp] + NADP(+) in the intracellular. MNXR64025_i (EC 1.1.1.100), encoded by MetaCyc_GH98_58_MONOMER or MetaCyc_GH98_1919_MONOMER.
- H(+) + a cis,cis-delta5,17-3-oxo-C36:2-[acp] + NADPH <-> a cis,cis-delta5,17-3-hydroxyC36:2[acp] + NADP(+) in the intracellular. MNXR64058_i (EC 1.1.1.100), encoded by MetaCyc_GH98_58_MONOMER or MetaCyc_GH98_1919_MONOMER.
- H(+) + NADPH + a 3-oxo-dodecanoyl-[acp] <-> a (R)-3-hydroxydodecanoyl-[acp] + NADP(+) in the intracellular. MNXR23874_i (EC 1.1.1.100), no gene assigned.
- H2O + a trans dodec-2-enoyl-[acp] <-> a (R)-3-hydroxydodecanoyl-[acp] in the intracellular. MNXR23875_i (EC 4.2.1.59), no gene assigned.
- H(+) + a cis,cis-delta11,23-3-oxo-C42:2-[acp] + NADPH <-> a cis,cis-delta11,23-3-hydroxyC42:2-[acp] + NADP(+) in the intracellular. MNXR64075_i (EC 1.1.1.100), encoded by MetaCyc_GH98_58_MONOMER or MetaCyc_GH98_1919_MONOMER.
- H(+) + NADPH + an acetoacetyl-[acp] <-> NADP(+) + a (R)-3-hydroxybutanoyl-[acp] in the intracellular. MNXR23861_i (EC 1.1.1.100), encoded by MetaCyc_GH98_58_MONOMER or MetaCyc_GH98_1919_MONOMER.
- H2O + a crotonyl-[acp] <-> a (R)-3-hydroxybutanoyl-[acp] in the intracellular. MNXR20006_i (EC 4.2.1.59), no gene assigned.
- H(+) + NADPH + 3-oxo-eicosatrienoyl-CoA <-> NADP(+) + 3-hydroxy-eicosatrienoyl-CoA in the intracellular. MNXR62733_i (EC 1.1.1.100), encoded by MetaCyc_GH98_58_MONOMER or MetaCyc_GH98_1919_MONOMER.
- H(+) + NADPH + a 3-oxo-hexanoyl-[acp] <-> an (R)-3-hydroxyhexanoyl-[acp] + NADP(+) in the intracellular. MNXR23864_i (EC 1.1.1.100), no gene assigned.
- H2O + a trans hex-2-enoyl-[acp] <-> an (R)-3-hydroxyhexanoyl-[acp] in the intracellular. MNXR23865_i (EC 4.2.1.59), no gene assigned.
- H(+) + a 3-oxo-cis-Δ9-hexadecenoyl-[acp] + NADPH <-> a 3R-hydroxy cis Δ9-hexadecenoyl-[acp] + NADP(+) in the intracellular. MNXR20969_i (EC 1.1.1.100), no gene assigned.
- a 3R-hydroxy cis Δ9-hexadecenoyl-[acp] <-> a trans-Δ3-cis-Δ9-hexadecenoyl-[acp] + H2O in the intracellular. MNXR20970_i (EC 4.2.1.59), no gene assigned.
- H(+) + NADPH + a 3-oxo-docosapentaenoyl [acp] <-> NADP(+) + 3R-hydroxy-docosapentaenoyl [acp] in the intracellular. MNXR62742_i (EC 1.1.1.100), no gene assigned.
- H(+) + a cis,cis-delta7,25-3-oxo-C44:2-[acp] + NADPH <-> a cis,cis-delta7,25-3-hydroxyC44:2-[acp] + NADP(+) in the intracellular. MNXR64056_i (EC 1.1.1.100), encoded by MetaCyc_GH98_58_MONOMER or MetaCyc_GH98_1919_MONOMER.
- H(+) + a cis-delta5-3-oxo-C24:1-[acp] + NADPH <-> a cis-delta5-3-hydroxyC24:1-[acp] + NADP(+) in the intracellular. MNXR64080_i (EC 1.1.1.100), no gene assigned.
- H(+) + a cis,cis-delta15,33-3-oxo-C52:2-[acp] + NADPH <-> a cis,cis-delta15,33-3-hydroxy C52:2-[acp] + NADP(+) in the intracellular. MNXR64017_i (EC 1.1.1.100), encoded by MetaCyc_GH98_58_MONOMER or MetaCyc_GH98_1919_MONOMER.
- H(+) + a cis,cis-delta5,23-3-oxo-C42:2-[acp] + NADPH <-> a cis,cis-delta5,23-3-hydroxyC42:2-[acp] + NADP(+) in the intracellular. MNXR64024_i (EC 1.1.1.100), encoded by MetaCyc_GH98_58_MONOMER or MetaCyc_GH98_1919_MONOMER.
- H(+) + a cis,cis-delta19,31-3-oxo-C50:2-[acp] + NADPH <-> a cis,cis-delta19,31-3-hydroxyC50:2-[acp] + NADP(+) in the intracellular. MNXR64091_i (EC 1.1.1.100), encoded by MetaCyc_GH98_58_MONOMER or MetaCyc_GH98_1919_MONOMER.
- H(+) + a 3-oxo-pimelyl-[acp] methyl ester + NADPH <-> a 3R-hydroxypimelyl-[acp] methyl ester + NADP(+) in the intracellular. MNXR21510_i (EC 1.1.1.100), no gene assigned.
- H(+) + a cis,cis-delta7,19-3-oxo-C38:2-[acp] + NADPH <-> a cis,cis-delta7,19-3-hydroxyC38:2-[acp] + NADP(+) in the intracellular. MNXR64040_i (EC 1.1.1.100), encoded by MetaCyc_GH98_58_MONOMER or MetaCyc_GH98_1919_MONOMER.
- H(+) + a cis,cis-delta21,39-3-oxo-C58:2-[acp] + NADPH <-> a cis,cis-delta21,39-3-hydroxyC58:2-[acp] + NADP(+) in the intracellular. MNXR64074_i (EC 1.1.1.100), encoded by MetaCyc_GH98_58_MONOMER or MetaCyc_GH98_1919_MONOMER.
- H(+) + a cis,cis-delta11,29-3-oxo-C48:2-[acp] + NADPH <-> a cis,cis-delta11,29-3-hydroxy C48:2-[acp] + NADP(+) in the intracellular. MNXR64085_i (EC 1.1.1.100), encoded by MetaCyc_GH98_58_MONOMER or MetaCyc_GH98_1919_MONOMER.
- H(+) + a 3-oxo-cis-Δ7-tetradecenoyl-[acp] + NADPH <-> a 3R-hydroxy cis Δ7-tetradecenoyl-[acp] + NADP(+) in the intracellular. MNXR20965_i (EC 1.1.1.100), encoded by MetaCyc_GH98_58_MONOMER or MetaCyc_GH98_1919_MONOMER.
- a 3R-hydroxy cis Δ7-tetradecenoyl-[acp] <-> a trans-Δ3-cis-Δ7-tetradecenoyl-[acp] + H2O in the intracellular. MNXR20966_i (EC 4.2.1.59), no gene assigned.
- H(+) + a 3-oxo-cis-vaccenoyl-[acp] + NADPH <-> a (R)-3-hydroxy-cis-vaccenoyl-[acp] + NADP(+) in the intracellular. MNXR23892_i (EC 1.1.1.100), no gene assigned.
- a (R)-3-hydroxy-cis-vaccenoyl-[acp] <-> a cis-vaccen-2-enoyl-[acp] + H2O in the intracellular. MNXR23893_i (EC 4.2.1.59), no gene assigned.
- H(+) + a cis,cis-delta13,25-3-oxo-C44:2-[acp] + NADPH <-> a cis,cis-delta13,25-3-hydroxyC44:2-[acp] + NADP(+) in the intracellular. MNXR64031_i (EC 1.1.1.100), encoded by MetaCyc_GH98_58_MONOMER or MetaCyc_GH98_1919_MONOMER.
- H(+) + a cis-delta21-3-oxo-C40:1-[acp] + NADPH <-> a cis-delta21-3-hydroxyC40:1-[acp] + NADP(+) in the intracellular. MNXR64043_i (EC 1.1.1.100), no gene assigned.
- H(+) + NADPH + a 3-oxo-palmitoyl-[acp] <-> an (R)-3-hydroxypalmitoyl-[acp] + NADP(+) in the intracellular. MNXR23882_i (EC 1.1.1.100), no gene assigned.
- H2O + a trans hexadecenoyl-[acp] <-> an (R)-3-hydroxypalmitoyl-[acp] in the intracellular. MNXR20008_i (EC 4.2.1.59), no gene assigned.
- H(+) + a cis-delta11-3-oxo-C30:1-[acp] + NADPH <-> a cis-delta11-3-hydroxyC30:1-[acp] + NADP(+) in the intracellular. MNXR64021_i (EC 1.1.1.100), no gene assigned.
- H(+) + a cis-delta9-3-oxo-C28:1-[acp] + NADPH <-> a cis-delta9-3-hydroxyC28:1-[acp] + NADP(+) in the intracellular. MNXR64035_i (EC 1.1.1.100), no gene assigned.
- H(+) + a cis,cis-delta17,29-3-oxo-C48:2-[acp] + NADPH <-> a cis,cis-delta17,29-3-hydroxyC48:2-[acp] + NADP(+) in the intracellular. MNXR64079_i (EC 1.1.1.100), encoded by MetaCyc_GH98_58_MONOMER or MetaCyc_GH98_1919_MONOMER.
- H(+) + NADP(+) + a trans-3-enoyl-CoA <-> a 2-trans-4-cis-dienoyl-CoA + NADPH in the intracellular. MNXR22954_i (EC 1.3.1.34), encoded by MetaCyc_GH98_1594_MONOMER.
- H(+) + trans-Δ2, cis-Δ4-decadienoyl-CoA + NADPH <-> NADP(+) + trans-dec-2-enoyl-CoA in the intracellular. MNXR20300_i (EC 1.3.1.34), encoded by MetaCyc_GH98_1594_MONOMER.
- H(+) + NADPH + acetoacetyl-CoA <-> (S)-3-hydroxybutanoyl-CoA(4-) + NADP(+) in the intracellular. MNXR61626_i (EC 1.1.1.157), encoded by MetaCyc_GH98_1456_MONOMER or MetaCyc_GH98_2034_MONOMER or MetaCyc_GH98_2168_MONOMER.
- H(+) + NADH(2-) + acetoacetyl-CoA <-> (S)-3-hydroxybutanoyl-CoA(4-) + NAD(+) in the intracellular. MNXR62429_i (EC 1.1.1.35), encoded by MetaCyc_GH98_2168_MONOMER.
- H(+) + NADH(2-) + 2-methylacetoacetyl-CoA(4-) <-> 2-methyl-3-hydroxybutyryl-CoA + NAD(+) in the intracellular. MNXR61443_i (EC 1.1.1.178), encoded by MetaCyc_GH98_58_MONOMER.
- H2O + 2-methylbut-2-enoyl-CoA <-> 2-methyl-3-hydroxybutyryl-CoA in the intracellular. MNXR64201_i (EC 4.2.1.17), encoded by MetaCyc_GH98_2038_MONOMER.
- CoA + (S)-3-methyl-2-oxovalerate + NAD(+) <-> NADH(2-) + CO(2) + 2-methylbutanoyl-CoA in the intracellular. (S)-3-methyl-2-oxopentanoate:NAD+ 2-oxidoreductase (CoA-methylbutanoylating) (EC 1.2.1.-, 1.2.1.25), encoded by MetaCyc_GH98_400_MONOMER. KEGG R03171.
- an oxidized electron-transfer flavoprotein + 2-methylbutanoyl-CoA <-> a reduced electron-transfer flavoprotein + 2-methylbut-2-enoyl-CoA in the intracellular. MNXR36760_i (EC 1.3.8.5), no gene assigned.
- an oxidized electron-transfer flavoprotein + a short-chain 2,3,4-saturated fatty acyl CoA <-> a reduced electron-transfer flavoprotein + a short-chain trans-2,3-dehydroacyl-CoA in the intracellular. MNXR62994_i (EC 1.3.8.1), encoded by MetaCyc_GH98_2037_MONOMER.
- crotonoyl-CoA(4-) + a reduced electron-transfer flavoprotein <-> an oxidized electron-transfer flavoprotein + butanoyl-CoA in the intracellular. MNXR20180_i (EC 1.3.8.1), no gene assigned.
- acetoacetate + butanoyl-CoA <-> butyrate + acetoacetyl-CoA in the intracellular. MNXR61623_i (EC 2.8.3.9), encoded by MetaCyc_GH98_1842_MONOMER.
- CoA + acetoacetyl-CoA <-> 2 acetyl-CoA(4-) in the intracellular. MNXR61851_i (EC 2.3.1.9), encoded by MetaCyc_GH98_2102_MONOMER or MetaCyc_GH98_2167_MONOMER.
- acetate + a 2,3,4-saturated fatty acyl CoA <-> acetyl-CoA(4-) + fatty acid anion in the intracellular. MNXR61847_i (EC 2.8.3.8), encoded by MetaCyc_GH98_1843_MONOMER.
- H2O + 1,2-diacyl-sn-glycerol <-> H(+) + 2-acylglycerol + fatty acid anion in the intracellular. 1,2-Diacyl-sn-glycerol acylhydrolase (EC 3.1.1.-, 3.1.1.3), no gene assigned. KEGG R02688.
- 2-acylglycerol <-> a monoacylglycerol in the intracellular. MNXR63184_i, no gene assigned.
- CoA + 2-methylacetoacetyl-CoA(4-) <-> acetyl-CoA(4-) + propanoyl-CoA in the intracellular. MNXR62028_i (EC 2.3.1.9), encoded by MetaCyc_GH98_2102_MONOMER or MetaCyc_GH98_2167_MONOMER.
- H2O + oxaloacetate + propanoyl-CoA <-> H(+) + CoA + (2S,3S)-2-methylcitrate(3-) in the intracellular. MNXR61478_i (EC 2.3.3.5), encoded by MetaCyc_GH98_1801_MONOMER.
- CoA + β-ketovaleryl-CoA <-> acetyl-CoA(4-) + propanoyl-CoA in the intracellular. MNXR62625_i (EC 2.3.1.9), encoded by MetaCyc_GH98_2102_MONOMER or MetaCyc_GH98_2167_MONOMER.
- acetate + succinyl-CoA <-> acetyl-CoA(4-) + succinate(2-) in the intracellular. MNXR63622_i, no gene assigned.
- CoA + 1-O-acetylmaltose <-> acetyl-CoA(4-) + beta-maltose in the intracellular. MNXR37180_i (EC 2.3.1.79), encoded by MetaCyc_GH98_91_MONOMER.
- beta-D-glucose + alpha-maltotetraose <-> alpha-maltotriose + beta-maltose in the intracellular. MNXR39730_i (EC 2.4.1.25), encoded by MetaCyc_GH98_102_MONOMER.
- linear maltodextrin + alpha-D-glucose <-> linear maltodextrin + beta-maltose in the intracellular. MNXR62566_i (EC 2.4.1.25), encoded by MetaCyc_GH98_102_MONOMER.
- linear maltodextrin + phosphate <-> linear maltodextrin + alpha-D-glucose 1-phosphate(2-) in the intracellular. 1,4-alpha-D-Glucan:orthophosphate alpha-D-glucosyltransferase (EC 2.4.1.1), encoded by MetaCyc_GH98_788_MONOMER or MetaCyc_GH98_103_MONOMER or MetaCyc_GH98_375_MONOMER. KEGG R01821, R06050.
- a long-linear glucan + phosphate <-> a long-linear glucan + alpha-D-glucose 1-phosphate(2-) in the intracellular. MNXR37629_i (EC 2.4.1.1), encoded by MetaCyc_GH98_788_MONOMER or MetaCyc_GH98_103_MONOMER or MetaCyc_GH98_375_MONOMER.
- a long-linear glucan + alpha-D-glucose <-> a short glucan in the intracellular. MNXR22483_i (EC 2.4.1.25), encoded by MetaCyc_GH98_102_MONOMER.
- a large-branched glucan + H2O <-> a long-linear glucan in the intracellular. MNXR22479_i (EC 3.2.1.41), encoded by MetaCyc_GH98_2003_MONOMER.
- alpha-maltotetraose + alpha-D-glucose 1-phosphate(2-) <-> glycogen + phosphate in the intracellular. MNXR37145_i (EC 2.4.1.1), encoded by MetaCyc_GH98_788_MONOMER or MetaCyc_GH98_103_MONOMER or MetaCyc_GH98_375_MONOMER.
- alpha-D-glucose <-> glycogen in the intracellular. MNXR61970_i (EC 2.4.1.18), encoded by MetaCyc_GH98_833_MONOMER.
- limit dextrin + alpha-D-glucose 1-phosphate(2-) <-> glycogen + phosphate in the intracellular. MNXR61973_i (EC 2.4.1.1), encoded by MetaCyc_GH98_788_MONOMER or MetaCyc_GH98_103_MONOMER or MetaCyc_GH98_375_MONOMER.
- beta-D-glucose 1-phosphate(2-) <-> alpha-D-glucose 1-phosphate(2-) in the intracellular. MNXR37313_i, no gene assigned.
- alpha-D-glucose 1-phosphate(2-) <-> a debranched limit dextrin + phosphate in the intracellular. MNXR37839_i (EC 2.4.1.1), encoded by MetaCyc_GH98_788_MONOMER or MetaCyc_GH98_103_MONOMER or MetaCyc_GH98_375_MONOMER.
- H2O + limit dextrin <-> alpha-maltotetraose + a debranched limit dextrin in the intracellular. MNXR63884_i (EC 3.2.1.33), encoded by MetaCyc_GH98_2003_MONOMER.
- beta-D-glucose + a debranched limit dextrin <-> a limit dextrin with short branches + H2O in the intracellular. MNXR19762_i (EC 3.2.1.33), no gene assigned.
- limit dextrin <-> a limit dextrin with short branches in the intracellular. MNXR63669_i (EC 2.4.1.25), encoded by MetaCyc_GH98_102_MONOMER.
- alpha-maltotriose + alpha-D-glucose 1-phosphate(2-) <-> alpha-maltotetraose + phosphate in the intracellular. MNXR39737_i (EC 2.4.1.1), encoded by MetaCyc_GH98_788_MONOMER or MetaCyc_GH98_103_MONOMER or MetaCyc_GH98_375_MONOMER.
- a linear malto-oligosaccharide + phosphate <-> a linear malto-oligosaccharide + alpha-D-glucose 1-phosphate(2-) in the intracellular. MNXR37560_i (EC 2.4.1.1), encoded by MetaCyc_GH98_788_MONOMER or MetaCyc_GH98_103_MONOMER or MetaCyc_GH98_375_MONOMER.
- phosphate + alpha-D-glucose <-> alpha-D-glucose 1-phosphate(2-) + alpha-D-glucose in the intracellular. MNXR63885_i (EC 2.4.1.1), encoded by MetaCyc_GH98_788_MONOMER or MetaCyc_GH98_103_MONOMER or MetaCyc_GH98_375_MONOMER.
- H2O + alpha-maltotriose <-> beta-maltose + alpha-D-glucose in the intracellular. MNXR39720_i (EC 3.2.1.20), encoded by MetaCyc_GH98_101_MONOMER.
- H2O + alpha-D-glucose <-> alpha-D-glucose + alpha-D-glucose in the intracellular. MNXR62020_i (EC 3.2.1.20), encoded by MetaCyc_GH98_101_MONOMER.
- H2O + alpha-maltose <-> 2 alpha-D-glucose in the intracellular. MNXR14493_i (EC 3.2.1.107, 3.2.1.20, 3.2.1.22, 3.2.1.48, 3.2.1.84), encoded by MetaCyc_GH98_101_MONOMER.
- H2O + nigerose <-> 2 alpha-D-glucose in the intracellular. MNXR14470_i (EC 3.2.1.-, 3.2.1.20, 3.2.1.3), encoded by MetaCyc_GH98_660_MONOMER or MetaCyc_GH98_925_MONOMER or MetaCyc_GH98_1668_MONOMER.
- ADP + alpha-D-glucose <-> ADP-D-glucose + alpha-D-glucose in the intracellular. MNXR61972_i (EC 2.4.1.21), encoded by MetaCyc_GH98_374_MONOMER.
- alpha-maltotriose + glucan <-> D-glucopyranose + glucan in the intracellular. MNXR62592_i (EC 2.4.1.25), encoded by MetaCyc_GH98_102_MONOMER.
- H2O + pullulans <-> alpha-maltotriose in the intracellular. MNXR59098_i (EC 3.2.1.135, 3.2.1.41, 3.2.1.54), encoded by MetaCyc_GH98_2003_MONOMER.
- succinate(2-) + a menaquinone <-> a menaquinol + fumarate(2-) in the intracellular. MNXR52112_i (EC 1.3.5.4), encoded by MetaCyc_GH98_1657_MONOMER.
- orotate + a menaquinol <-> (S)-dihydroorotate + a menaquinone in the intracellular. MNXR52443_i (EC 1.3.5.2), encoded by MetaCyc_GH98_1956_MONOMER.
- protoporphyrinogen(2-) + 3 a menaquinone <-> 3 a menaquinol + Protoporphyrin in the intracellular. MNXR63934_i (EC 1.3.5.3), no gene assigned.
- (S)-dihydroorotate + L-glutamine residue <-> an ubiquinol + orotate in the intracellular. MNXR63948_i (EC 1.3.5.2, 1.3.99.11), encoded by MetaCyc_GH98_1956_MONOMER.
- L-glutamine residue + sn-glycerol 3-phosphate(2-) <-> an ubiquinol + glycerone phosphate in the intracellular. MNXR63900_i (EC 1.1.5.3), encoded by MetaCyc_GH98_2176_MONOMER.
- Ubiquinone-8 + sn-glycerol 3-phosphate(2-) <-> ubiquinol-8 + glycerone phosphate in the intracellular. MNXR55516_i (EC 1.1.5.3, 1.1.99.5), encoded by MetaCyc_GH98_2176_MONOMER.
- glycerone phosphate + an electron-transfer-related quinol <-> an electron-transfer-related quinone + sn-glycerol 3-phosphate(2-) in the intracellular. MNXR49865_i (EC 1.1.5.3), encoded by MetaCyc_GH98_2176_MONOMER.
- orotate + an electron-transfer-related quinol <-> (S)-dihydroorotate + an electron-transfer-related quinone in the intracellular. MNXR49242_i (EC 1.3.5.2), encoded by MetaCyc_GH98_1956_MONOMER.
- pyruvate + an electron-transfer-related quinol <-> an electron-transfer-related quinone + (R)-lactate in the intracellular. MNXR49244_i (EC 1.1.5.-), no gene assigned.
- pyruvate + AH2 <-> (R)-lactate + an oxidized electron acceptor in the intracellular. (R)-2-hydroxy-acid:acceptor 2-oxidoreductase (EC 1.1.99.6), encoded by MetaCyc_GH98_2165_MONOMER. KEGG R00297.
- AH2 + hydroxylamine <-> NH4(+) + H2O + an oxidized electron acceptor in the intracellular. ammonia:acceptor oxidoreductase (EC 1.7.99.1), encoded by MetaCyc_GH98_2155_MONOMER. KEGG R00284.
- 2 H(+) + 3 AH2 + heme b + 3 dioxygen <-> Fe(2+) + 3 H2O + biliverdin(2-) + carbon monoxide + 3 an oxidized electron acceptor in the intracellular. MNXR61977_i (EC 1.14.99.3), encoded by MetaCyc_GH98_2010_MONOMER.
- H2O + carbon monoxide + an oxidized electron acceptor <-> CO(2) + AH2 in the intracellular. MNXR58298_i (EC 1.2.99.2), encoded by MetaCyc_GH98_2233_MONOMER.
- H(+) + 2-acetyllactate + an oxidized electron acceptor <-> CO(2) + butane-2,3-dione + AH2 in the intracellular. MNXR63289_i, no gene assigned.
- H(+) + an octanoyl-[acp] + malonyl-CoA <-> CoA + CO(2) + a 3-oxo-decanoyl-[acp] in the intracellular. MNXR63794_i (EC 2.3.1.41), encoded by MetaCyc_GH98_54_MONOMER or MetaCyc_GH98_59_MONOMER.
- CO(2) + a 3-oxo-decanoyl-[acp] + holo-[acyl-carrier protein] <-> an octanoyl-[acp] + a malonyl-[acp] in the intracellular. MNXR37882_i (EC 2.3.1.41), no gene assigned.
- H(+) + NADH(2-) + a trans oct-2-enoyl-[acp] <-> an octanoyl-[acp] + NAD(+) in the intracellular. MNXR23950_i (EC 1.3.1.9), no gene assigned.
- 2 H(+) + NADH(2-) + urate <-> 9H-xanthine + H2O + NAD(+) in the intracellular. MNXR26379_i (EC 1.17.1.4), no gene assigned.
- NADH(2-) + 3-ammonio-2-oxopropyl phosphate(1-) + CO(2) <-> 4-(phosphonooxy)-L-threonine + NAD(+) in the intracellular. 4-(phosphonooxy)threonine:NAD oxidoreductase (EC 1.1.1.262), encoded by MetaCyc_GH98_2199_MONOMER. KEGG R05837.
- H(+) + NADH(2-) + 3,22-dioxochol-4-en-24-oyl-CoA <-> NAD(+) + 22-hydroxy-3-oxochol-4-en-24-oyl-CoA in the intracellular. MNXR22324_i (EC 1.1.1.35), encoded by MetaCyc_GH98_1456_MONOMER.
- H(+) + NADH(2-) + 4-hydroxybenzoyl-acetyl-CoA <-> 3-(4-hydroxyphenyl)-3-hydroxy-propionyl-CoA + NAD(+) in the intracellular. MNXR21331_i (EC 1.1.1.35), encoded by MetaCyc_GH98_1456_MONOMER.
- D-threo-isocitrate(3-) + NAD(+) <-> NADH(2-) + CO(2) + 2-oxoglutarate in the intracellular. MNXR3068_i (EC 1.1.1.286, 1.1.1.41), encoded by MetaCyc_GH98_1707_MONOMER.
- H2O + GDP-4-dehydro-6-deoxy-alpha-D-mannose(2-) + L-glutamate <-> 2 H(+) + GDP-D-perosamine + 2-oxoglutarate in the intracellular. MNXR37834_i, encoded by MetaCyc_GH98_921_MONOMER.
- D-threo-isocitrate(3-) + NADP(+) <-> CO(2) + 2-oxoglutarate + NADPH in the intracellular. MNXR3069_i (EC 1.1.1.42), encoded by MetaCyc_GH98_1707_MONOMER.
- a cis-delta11-3-oxo-C30:1-[acp] + CO(2) + holo-[acyl-carrier protein] <-> a cis-delta9-C28:1-[acp] + a malonyl-[acp] in the intracellular. MNXR64020_i (EC 2.3.1.41), encoded by MetaCyc_GH98_54_MONOMER or MetaCyc_GH98_59_MONOMER.
- a cis-delta5-C24:1-[acp] + a malonyl-[acp] <-> a cis-delta7-3-oxo-C26:1-[acp] + CO(2) + holo-[acyl-carrier protein] in the intracellular. MNXR64045_i (EC 2.3.1.41), encoded by MetaCyc_GH98_54_MONOMER or MetaCyc_GH98_59_MONOMER.
- CO(2) + a 3-oxo-palmitoyl-[acp] + holo-[acyl-carrier protein] <-> a myristoyl-[acp] + a malonyl-[acp] in the intracellular. MNXR37885_i (EC 2.3.1.41), encoded by MetaCyc_GH98_54_MONOMER or MetaCyc_GH98_59_MONOMER.
- H(+) + a myristoyl-[acp] + malonyl-CoA <-> CoA + CO(2) + a 3-oxo-palmitoyl-[acp] in the intracellular. MNXR63797_i (EC 2.3.1.41), encoded by MetaCyc_GH98_54_MONOMER or MetaCyc_GH98_59_MONOMER.
- a cis-delta11-C30:1-[acp] + a malonyl-[acp] <-> a cis-delta13-3-oxo-C32:1-[acp] + CO(2) + holo-[acyl-carrier protein] in the intracellular. MNXR64034_i (EC 2.3.1.41), encoded by MetaCyc_GH98_54_MONOMER or MetaCyc_GH98_59_MONOMER.
- a cis-delta13-C32:1-[acp] + a malonyl-[acp] <-> a cis-delta15-3-oxo-C34:1-[acp] + CO(2) + holo-[acyl-carrier protein] in the intracellular. MNXR64047_i (EC 2.3.1.41), encoded by MetaCyc_GH98_54_MONOMER or MetaCyc_GH98_59_MONOMER.
- a cis-docos-3-enoyl-[acp] + a malonyl-[acp] <-> a cis-delta5-3-oxo-C24:1-[acp] + CO(2) + holo-[acyl-carrier protein] in the intracellular. MNXR64038_i (EC 2.3.1.41), encoded by MetaCyc_GH98_54_MONOMER or MetaCyc_GH98_59_MONOMER.
- CO(2) + a 3-oxo-myristoyl-[acp] + holo-[acyl-carrier protein] <-> a dodecanoyl-[acp] + a malonyl-[acp] in the intracellular. MNXR37884_i (EC 2.3.1.41), no gene assigned.
- CO(2) + a 3-oxo-octanoyl-[acp] + holo-[acyl-carrier protein] <-> a malonyl-[acp] + a hexanoyl-[acp] in the intracellular. MNXR37881_i (EC 2.3.1.41), no gene assigned.
- CoA + CO(2) + a 3-oxo-behenoyl-[acp] <-> icosanoyl-CoA(4-) + a malonyl-[acp] in the intracellular. MNXR24531_i (EC 2.3.1.41), encoded by MetaCyc_GH98_1424_MONOMER or MetaCyc_GH98_1666_MONOMER or MetaCyc_GH98_54_MONOMER or MetaCyc_GH98_59_MONOMER.
- CO(2) + a 3-oxoacyl-[acp] + holo-[acyl-carrier protein] <-> a malonyl-[acp] + acyl-[acyl-carrier protein] in the intracellular. MNXR61508_i (EC 2.3.1.41), encoded by MetaCyc_GH98_54_MONOMER or MetaCyc_GH98_59_MONOMER.
- CO(2) + an acetoacetyl-[acp] + holo-[acyl-carrier protein] <-> acetyl-[acyl-carrier protein] + a malonyl-[acp] in the intracellular. MNXR47463_i (EC 2.3.1.41), encoded by MetaCyc_GH98_1424_MONOMER or MetaCyc_GH98_1666_MONOMER.
- CO(2) + a 3-oxo-dodecanoyl-[acp] + holo-[acyl-carrier protein] <-> a decanoyl-[acp] + a malonyl-[acp] in the intracellular. MNXR37883_i (EC 2.3.1.41), no gene assigned.
- H(+) + a decanoyl-[acp] + malonyl-CoA <-> CoA + CO(2) + a 3-oxo-dodecanoyl-[acp] in the intracellular. MNXR63795_i (EC 2.3.1.41), encoded by MetaCyc_GH98_54_MONOMER or MetaCyc_GH98_59_MONOMER.
- H(+) + a hexanoyl-[acp] + malonyl-CoA <-> CoA + CO(2) + a 3-oxo-octanoyl-[acp] in the intracellular. MNXR63793_i (EC 2.3.1.41), encoded by MetaCyc_GH98_54_MONOMER or MetaCyc_GH98_59_MONOMER.
- H(+) + a dodecanoyl-[acp] + malonyl-CoA <-> CoA + CO(2) + a 3-oxo-myristoyl-[acp] in the intracellular. MNXR63796_i (EC 2.3.1.41), encoded by MetaCyc_GH98_54_MONOMER or MetaCyc_GH98_59_MONOMER.
- H(+) + a butyryl-[acp] + malonyl-CoA <-> CoA + CO(2) + a 3-oxo-hexanoyl-[acp] in the intracellular. MNXR63792_i (EC 2.3.1.41), encoded by MetaCyc_GH98_54_MONOMER or MetaCyc_GH98_59_MONOMER.